Valine, leucine, and isoleucine metabolism in Myroides odoratimimus CIP 101113
Subsystem of AGORA2 Myroides odoratimimus CIP 101113, a genome-scale metabolic model of Myroides odoratimimus CIP 101113, version 2.01. It holds 38 reactions and 27 genes.
Reactions are grouped by the subsystem they have in other AGORA2 strains.

1. (R)-2,3-Dihydroxy-3-methylpentanoate:NADP+ oxidoreductase, EC 1.1.1.86
   (R)-2,3-Dihydroxy-3-methylpentanoate + NADP+ <-> (R)-3-Hydroxy-3-methyl-2-oxopentanoate + H+ + NADPH  (cytoplasm)
   Genes: HMPREF9715_RS12565

2. (S)-2-Aceto-2-hydroxybutanoate isomerase, EC 1.1.1.86, 5.4.99.3
   (S)-2-Aceto-2-hydroxybutanoate <-> (R)-3-Hydroxy-3-methyl-2-oxopentanoate  (cytoplasm)
   Genes: HMPREF9715_RS12565

3. (S)-2-methylbutanoyl-CoA:enzyme N6-(dihydrolipoyl)lysine S-(2-methylbutanoyl)transferase, EC 2.3.1.168
   2-methylbutanoyl-CoA(4-) + dihydrolipoamide <-> S-(2-Methylbutanoyl)-dihydrolipoamide + CoA  (cytoplasm)
   Genes: HMPREF9715_RS15675

4. 3-methylbutanoyl-CoA:enzyme N6-(dihydrolipoyl)lysine, EC 2.3.1.168
   dihydrolipoamide + Isovaleryl-CoA <-> S-(2-Methylbutanoyl)-dihydrolipoamide + CoA  (cytoplasm)
   Genes: HMPREF9715_RS15675

5. LPAMMBT2, EC 1.2.4.4
   2-Methyl-1-hydroxybutyl-TPP + lipoamide <-> S-(2-Methylbutanoyl)-dihydrolipoamide + Thiamine diphosphate  (cytoplasm)
   Genes: (HMPREF9715_RS06640 or HMPREF9715_RS06655) and (HMPREF9715_RS06655 or HMPREF9715_RS06640)

6. Branched-chain alpha-keto acid dehydrogenase, E1 component, beta subunit (EC 1.2.4.4)
   3-methyl-2-oxobutanoate + H+ + Thiamine diphosphate -> 2-Methyl-1-hydroxypropyl-TPP + CO2  (cytoplasm)
   Genes: (HMPREF9715_RS06655 or HMPREF9715_RS06640) and (HMPREF9715_RS06655 or HMPREF9715_RS06640)

7. LPAMMPT, EC 1.2.4.4
   2-Methyl-1-hydroxypropyl-TPP + lipoamide <-> S-(2-Methylpropanoyl)-dihydrolipoamide + Thiamine diphosphate  (cytoplasm)
   Genes: (HMPREF9715_RS06655 or HMPREF9715_RS06640) and (HMPREF9715_RS06640 or HMPREF9715_RS06655)

8. 2-methylpropanoyl-coa[c]:enzyme N6-(dihydrolipoyl)lysine, EC 2.3.1.168
   dihydrolipoamide + isobutyryl-CoA(4-) <-> S-(2-Methylpropanoyl)-dihydrolipoamide + CoA  (cytoplasm)
   Genes: HMPREF9715_RS15675

9. 3 methyl 2 oxopentanoate decarboxylase, EC 1.2.4.4
   3-methyl-2-oxopentanoate + H+ + Thiamine diphosphate -> 2-Methyl-1-hydroxybutyl-TPP + CO2  (cytoplasm)
   Genes: (HMPREF9715_RS06640 or HMPREF9715_RS06655) and (HMPREF9715_RS06640 or HMPREF9715_RS06655)

10. 4-methyl-2-oxopentanoate decarboxylase, EC 1.2.4.4
   4-methyl-2-oxopentanoate + H+ + Thiamine diphosphate -> 3-Methyl-1-hydroxybutyl-TPP + CO2  (cytoplasm)
   Genes: (HMPREF9715_RS06655 or HMPREF9715_RS06640) and (HMPREF9715_RS06640 or HMPREF9715_RS06655)

11. LPAMMBT, EC 1.2.4.4
   3-Methyl-1-hydroxybutyl-TPP + lipoamide <-> S-(3-Methylbutanoyl)-dihydrolipoamide + Thiamine diphosphate  (cytoplasm)
   Genes: (HMPREF9715_RS06655 or HMPREF9715_RS06640) and (HMPREF9715_RS06655 or HMPREF9715_RS06640)

12. (S)-2-Aceto-2-hydroxybutanoate pyruvate-lyase (carboxylating), EC 2.2.1.6
   2-Oxobutanoate + Hydroxy ethyl Thiamin diphosphate <-> (S)-2-Aceto-2-hydroxybutanoate + Thiamine diphosphate  (cytoplasm)
   Genes: HMPREF9715_RS12570 and HMPREF9715_RS12575

13. pyruvatethiamin diphosphate acetaldehydetransferase, EC 2.2.1.6
   H+ + Pyruvate + Thiamine diphosphate -> CO2 + Hydroxy ethyl Thiamin diphosphate  (cytoplasm)
   Genes: (HMPREF9715_RS12570 and HMPREF9715_RS12575) or (HMPREF9715_RS17605 and HMPREF9715_RS03765)

14. 2-Acetolactate pyruvate-lyase (carboxylating), EC 2.2.1.6
   (S)-2-Acetolactate + Thiamine diphosphate <-> Hydroxy ethyl Thiamin diphosphate + Pyruvate  (cytoplasm)
   Genes: HMPREF9715_RS12570 and HMPREF9715_RS12575

15. Lipoamide synthase, EC 1.2.4.1
   S-Acetyldihydrolipoamide + Thiamine diphosphate -> Hydroxy ethyl Thiamin diphosphate + lipoamide  (cytoplasm)
   Genes: HMPREF9715_RS03765 and HMPREF9715_RS17605

16. 3-hydroxyisobutyryl-CoA hydrolase, EC 3.1.2.4
   (S)-3-Hydroxyisobutyryl-CoA + H2O -> 3-hydroxy-2-methylpropanoate + CoA + H+  (cytoplasm)
   Genes: HMPREF9715_RS07605

17. 3 hydroxyisobutyrate dehydrogenase, EC 1.1.1.31
   3-hydroxy-2-methylpropanoate + NAD+ -> 2-methyl-3-oxopropanoate + H+ + NADH  (cytoplasm)
   Genes: HMPREF9715_RS14060 or HMPREF9715_RS07985

18. (S)-2-methylbutanoyl-CoA:oxygen 2,3-oxidoreductase, EC 1.3.8.1
   2 2-methylbutanoyl-CoA(4-) + O2 -> 2 2-methylcrotonoyl-CoA(4-) + 2 H2O  (cytoplasm)
   Genes: HMPREF9715_RS14230 or HMPREF9715_RS07975 or HMPREF9715_RS17445 or HMPREF9715_RS11350

19. acyl-CoA dehydrogenase (Isobutiryl-CoA), EC 1.3.8.1
   2 isobutyryl-CoA(4-) + O2 -> 2 2-Methylprop-2-enoyl-CoA + 2 H2O  (cytoplasm)
   Genes: HMPREF9715_RS11350 or HMPREF9715_RS17445 or HMPREF9715_RS07975 or HMPREF9715_RS14230

20. dihydroxy-acid dehydratase (2,3-dihydroxy-3-methylbutanoate), EC 4.2.1.9
   (R)-2,3-Dihydroxy-3-methylbutanoate -> 3-methyl-2-oxobutanoate + H2O  (cytoplasm)
   Genes: HMPREF9715_RS12580

21. 3-methyl-2-oxobutanoate synthase, EC 2.3.3.13, 4.1.3.12
   3-Carboxy-3-hydroxy-4-methylpentanoate + CoA + H+ <-> 3-methyl-2-oxobutanoate + Acetyl-CoA + H2O  (cytoplasm)
   Genes: HMPREF9715_RS05420

22. Valine dehydrogenase (NAD+), EC 1.4.1.23
   H2O + NAD+ + L-valine <-> 3-methyl-2-oxobutanoate + H+ + NADH + Ammonium  (cytoplasm)
   Genes: HMPREF9715_RS03130

23. Valine Transaminase, EC 2.6.1.42, 2.6.1.6
   2-Oxoglutarate + L-valine <-> 3-methyl-2-oxobutanoate + L-glutamate  (cytoplasm)
   Genes: HMPREF9715_RS13180

24. Isoleucine Transaminase, EC 2.6.1.42
   2-Oxoglutarate + L-isoleucine <-> 3-methyl-2-oxopentanoate + L-glutamate  (cytoplasm)
   Genes: HMPREF9715_RS13180

25. Leucine Transaminase, EC 2.6.1.42, 2.6.1.6, 2.6.1.67
   2-Oxoglutarate + L-leucine <-> 4-methyl-2-oxopentanoate + L-glutamate  (cytoplasm)
   Genes: HMPREF9715_RS13180

26. Dihydroxy-acid dehydratase (2,3-dihydroxy-3-methylpentanoate), EC 4.2.1.9
   (R)-2,3-Dihydroxy-3-methylpentanoate -> 3-methyl-2-oxopentanoate + H2O  (cytoplasm)
   Genes: HMPREF9715_RS12580

27. 3-isopropylmalate dehydrogenase (EC 1.1.1.85)
   3-Carboxy-2-hydroxy-4-methylpentanoate + NAD+ <-> 3-Carboxy-4-methyl-2-oxopentanoate + H+ + NADH  (cytoplasm)
   Genes: HMPREF9715_RS05405

28. 3-isopropylmalate dehydratase, EC 4.2.1.33
   3-Carboxy-2-hydroxy-4-methylpentanoate <-> 2-Isopropylmaleate + H2O  (cytoplasm)
   Genes: HMPREF9715_RS05410 or HMPREF9715_RS05415 or (HMPREF9715_RS05410 and HMPREF9715_RS05415)

29. 2-isopropylmalate hydratase, EC 4.2.1.33
   2-Isopropylmaleate + H2O <-> 3-Carboxy-3-hydroxy-4-methylpentanoate  (cytoplasm)
   Genes: HMPREF9715_RS05410 or HMPREF9715_RS05415 or (HMPREF9715_RS05415 and HMPREF9715_RS05410)

30. ketol-acid reductoisomerase (2,3-dihydroxy-3-methylbutanoate), EC 1.1.1.86
   (R)-2,3-Dihydroxy-3-methylbutanoate + NADP+ <-> (S)-2-Acetolactate + H+ + NADPH  (cytoplasm)
   Genes: HMPREF9715_RS12565

31. (S)-2-Acetolactate isomerase, EC 5.4.99.3, 1.1.1.86
   (S)-2-Acetolactate <-> 2-Oxo-3-hydroxyisovalerate  (cytoplasm)
   Genes: HMPREF9715_RS12565

32. ketol-acid reductoisomerase (2,3-dihydroxy-3-methylbutanoate), EC 1.1.1.86
   (R)-2,3-Dihydroxy-3-methylbutanoate + NADP+ <-> 2-Oxo-3-hydroxyisovalerate + H+ + NADPH  (cytoplasm)
   Genes: HMPREF9715_RS12565

33. L-leucine:NAD+ oxidoreductase(deaminating) irreversible
   H2O + L-leucine + NAD+ -> 4-methyl-2-oxopentanoate + H+ + NADH + Ammonium  (cytoplasm)
   Genes: HMPREF9715_RS03130

34. ile-L[c]:nad[c]+ oxidoreductase(deaminating) irreversible
   H2O + L-isoleucine + NAD+ -> 3-methyl-2-oxopentanoate + H+ + NADH + Ammonium  (cytoplasm)
   Genes: HMPREF9715_RS03130

35. 2-Methylacetyl-CoA thiolase, EC 2.3.1.16
   2-methylacetoacetyl-CoA(4-) + CoA -> Acetyl-CoA + Propanoyl-CoA  (cytoplasm)
   Genes: HMPREF9715_RS07980

36. Methylcrotonyl-CoA carboxylase, EC 6.4.1.4
   3-methylbut-2-enoyl-CoA(4-) + ATP + Bicarbonate <-> trans-3-methylglutaconyl-CoA(5-) + ADP + H+ + phosphate  (cytoplasm)
   Genes: HMPREF9715_RS13705 and unknown gene

37. (S)-3-Hydroxy-3-methylglutaryl-CoA hydro-lyase, EC 4.2.1.18
   Hydroxymethylglutaryl-CoA <-> trans-3-methylglutaconyl-CoA(5-) + H2O  (cytoplasm)
   Genes: HMPREF9715_RS01825

38. 3-oxoacid CoA-transferase (Succinyl-CoA: acetoacetate), EC 2.8.3.5
   Acetoacetate + Succinyl-CoA -> Acetoacetyl-CoA + Succinate  (cytoplasm)
   Genes: HMPREF9715_RS01080 or HMPREF9715_RS01075

Genes: HMPREF9715_RS12565, HMPREF9715_RS15675, HMPREF9715_RS07605, HMPREF9715_RS06655, HMPREF9715_RS06640, HMPREF9715_RS05420, HMPREF9715_RS12570, HMPREF9715_RS12575, HMPREF9715_RS17605, HMPREF9715_RS03765, HMPREF9715_RS14230, HMPREF9715_RS07975, HMPREF9715_RS17445, HMPREF9715_RS11350, HMPREF9715_RS12580, HMPREF9715_RS14060, HMPREF9715_RS07985, HMPREF9715_RS13180, HMPREF9715_RS05405, HMPREF9715_RS05410, HMPREF9715_RS05415, HMPREF9715_RS03130, HMPREF9715_RS07980, HMPREF9715_RS13705, HMPREF9715_RS01825, HMPREF9715_RS01080, HMPREF9715_RS01075